AGORA2 Bacillus thuringiensis serovar kurstaki str T03a001: Alanine and aspartate metabolism
Organism: Bacillus thuringiensis serovar kurstaki str T03a001
11 reactions and 26 genes.

reaction | equation | compartment | EC | gene rule | PMID
ALAD_L: L-alanine dehydrogenase | L-alanine + H2O + NAD+ => H+ + NADH + Ammonium + Pyruvate | cytosol | 1.4.1.1 | 527023.3.888.peg or 527023.3.2216.peg | -
ALAR: Alanine Racemase | L-alanine <=> D-alanine | cytosol | 5.1.1.1 | 527023.3.4214.peg or 527023.3.4899.peg | -
ALAALA: D-alanine--D-alanine ligase (EC 6.3.2.4) | 2 D-alanine + ATP => ADP + D-Alanyl-D-alanine + H+ + phosphate | cytosol | 6.3.2.4 | - | -
DAAD: D-Amino acid dehydrogenase | D-alanine + FAD + H2O => FADH2 + Ammonium + Pyruvate | cytosol | 1.4.99.1 | BTHUR0006_RS12420 | -
ARGSL: Argininosuccinate Lyase | N(omega)-(L-Arginino)succinate <=> L-arginine + Fumarate | cytosol | 4.3.2.1 | 527023.3.1302_25.peg or 527023.3.5676_26.peg or 527023.3.881_26.peg | -
ARGSS: Argininosuccinate Synthase | L-aspartate + ATP + L-citrulline => AMP + N(omega)-(L-Arginino)succinate + H+ + Diphosphate | cytosol | 6.3.4.5 | 527023.3.880_23.peg | -
ASNS1: Asparagine Synthase (Glutamine-Hydrolysing) | L-aspartate + ATP + L-glutamine + H2O => AMP + L-asparagine + L-glutamate + H+ + Diphosphate | cytosol | 6.3.5.4 | 527023.3.3279_14.peg or 527023.3.3902_11.peg or 527023.3.4324_12.peg or 527023.3.5308_13.peg | -
r0127: L-Asparagine Amidohydrolase / Cyanoamino Acid Metabolism / Nitrogen Metabolism Ec:3.5.1.1 Ec:3.5.1.38 | L-asparagine + H2O => L-aspartate + Ammonium | cytosol | 3.5.1.38 | 527023.3.3693_15.peg | -
ASNS2: asparagine synthetase | L-aspartate + ATP + Ammonium => AMP + L-asparagine + H+ + Diphosphate | cytosol | 6.3.1.1 | 527023.3.3954.peg | -
ASPT: L-aspartase | L-aspartate => Fumarate + Ammonium | cytosol | 4.3.1.1 | BTHUR0006_RS08570 or BTHUR0006_RS02915 | -
ASPTA: Aspartate Transaminase | 2-Oxoglutarate + L-aspartate <=> L-glutamate + Oxaloacetate | cytosol | 2.6.1.1 | 527023.3.1274.peg or 527023.3.160.peg or 527023.3.3841.peg or 527023.3.4123.peg or 527023.3.4645.peg or 527023.3.4667.peg or 527023.3.4788.peg or 527023.3.4803.peg or 527023.3.5182.peg | -

Genes: 527023.3.888.peg, 527023.3.2216.peg, 527023.3.4214.peg, 527023.3.4899.peg, 527023.3.1302_25.peg, 527023.3.5676_26.peg, 527023.3.881_26.peg, 527023.3.880_23.peg, 527023.3.3279_14.peg, 527023.3.3902_11.peg, 527023.3.4324_12.peg, 527023.3.5308_13.peg, 527023.3.3954.peg, BTHUR0006_RS08570, BTHUR0006_RS02915, 527023.3.1274.peg, 527023.3.160.peg, 527023.3.3841.peg, 527023.3.4123.peg, 527023.3.4645.peg, 527023.3.4667.peg, 527023.3.4788.peg, 527023.3.4803.peg, 527023.3.5182.peg, BTHUR0006_RS12420, 527023.3.3693_15.peg